One subsystem of The Consensus Genome-Scale Metabolic Model of Yeast (hongzhonglu/digital_cell_course), a genome-scale metabolic model of Saccharomyces cerevisiae S288C: 17 reactions and 5 genes.

- GDP-alpha-D-mannose [cytoplasm] + GMP [Golgi] => GDP-alpha-D-mannose [Golgi] + GMP [cytoplasm]. GDP-mannose antiport, encoded by VRG4. PMID 9395539. MetaNetX MNXR100090.
- GDP-alpha-D-mannose [cytoplasm] <=> GDP-alpha-D-mannose [Golgi]. GDP-alpha-D-mannose transport, encoded by VRG4. MetaNetX MNXR131177.
- UDP-D-galactose [cytoplasm] => UDP-D-galactose [Golgi]. UDPgalactose transport, encoded by HUT1. PMID 11284009. MetaNetX MNXR105061.
- GDP [Golgi] <=> GDP [cytoplasm]. GDP transport, no gene assigned. MetaNetX MNXR100096.
- H+ [cytoplasm] <=> H+ [Golgi]. H+ diffusion, no gene assigned. MetaNetX MNXR100765.
- H2O [cytoplasm] <=> H2O [Golgi]. water diffusion, no gene assigned. MetaNetX MNXR98641.
- ceramide backbone [Golgi] => ceramide backbone [cytoplasm]. ceramide transport, no gene assigned. pseudo-reaction part of the SLIMEr formalism (PR #112); units in mg/gDWh
- inositol phosphomannosylinositol phosphoceramide backbone [Golgi] => inositol phosphomannosylinositol phosphoceramide backbone [cytoplasm]. inositol phosphomannosylinositol phosphoceramide transport, no gene assigned. pseudo-reaction part of the SLIMEr formalism (PR #112); units in mg/gDWh
- inositol-P-ceramide backbone [Golgi] => inositol-P-ceramide backbone [cytoplasm]. inositol-P-ceramide transport, no gene assigned. pseudo-reaction part of the SLIMEr formalism (PR #112); units in mg/gDWh
- mannosylinositol phosphorylceramide backbone [Golgi] => mannosylinositol phosphorylceramide backbone [cytoplasm]. mannosylinositol phosphorylceramide transport, no gene assigned. pseudo-reaction part of the SLIMEr formalism (PR #112); units in mg/gDWh
- H2O [Golgi] + Ca(2+) [cytoplasm] + ATP [Golgi] => H+ [Golgi] + phosphate [Golgi] + Ca(2+) [Golgi] + ADP [Golgi]. Calcium-transporting ATPase 2 (EC 3.6.3.8) (Golgi Ca(2+)-ATPase), encoded by PMR1. added after new annotation (PR #142)
- chloride [Golgi] <=> chloride [cytoplasm]. Anion/proton exchange transporter GEF1 (CLC protein GEF1) (ClC-A) (ClC-Y1) (Voltage-gated chloride channel) [Cleaved into: GEF1 N-terminal; GEF1 C-terminal], encoded by GEF1. added after new annotation (PR #142)
- ATP [cytoplasm] + H2O [cytoplasm] + Cu2(+) [cytoplasm] => ADP [cytoplasm] + H+ [cytoplasm] + phosphate [cytoplasm] + Cu2(+) [Golgi]. Copper-transporting ATPase (EC 3.6.3.54) (Cu(2+)-ATPase), encoded by CCC2. added after new annotation (PR #142)
- phosphate [cytoplasm] <=> phosphate [Golgi]. phosphate transport, no gene assigned. MetaNetX MNXR102871. added after Gapfilling (PR #185); rhea:32823; unknown transporter
- UDP [cytoplasm] <=> UDP [Golgi]. UDP transport, no gene assigned. MetaNetX MNXR105076. added after Gapfilling (PR #185); unknown transporter
- UMP [cytoplasm] <=> UMP [Golgi]. UMP transport, no gene assigned. MetaNetX MNXR105127. added after Gapfilling (PR #185); rhea:27926; unknown transporter
- UDP-N-acetyl-alpha-D-glucosamine [cytoplasm] <=> UDP-N-acetyl-alpha-D-glucosamine [Golgi]. UDP-N-acetyl-alpha-D-glucosamine transport, no gene assigned. MetaNetX MNXR105021. added after Gapfilling (PR #185); seed:rxn09342; unknown transporter

Subsystem: Transport [c, g]